Propanoate metabolism in Dialister sp. Marseille-P5638 & CAG:357 (metagenomic species pangenome msp_0215)
Subsystem of Gut microbiome atlas model msp_0215, a genome-scale metabolic model of Dialister sp. Marseille-P5638 & CAG:357 (metagenomic species pangenome msp_0215). It holds 6 reactions.
The model file names no subsystems; reactions are grouped by the subsystem or pathway that their identifiers have in BiGG, VMH, KEGG or MetaCyc, so a group may be only a fragment of its pathway.

- Methylisocitrate -> Pyruvate + Succinate in the cytosol. (2S,3R)-3-Hydroxybutane-1,2,3-tricarboxylate pyruvate-lyase (EC 4.1.3.30), no gene assigned.
- NADP + CoA + 3-Oxopropanoate -> NADPH + H+ + Malonyl-CoA in the cytosol. 3-Oxopropanoate:NADP+ oxidoreductase (decarboxylating, (EC 1.2.1.18), no gene assigned.
- NADH + H+ + 2-Oxobutyrate -> NAD + 2-Hydroxybutyrate in the cytosol. 2-Hydroxybutyrate:NAD+ oxidoreductase (EC 1.1.1.27), no gene assigned.
- NAD + CoA + 3-Oxo-2-methylpropanoate -> NADH + H+ + L-methylmalonyl-CoA in the cytosol. 3-Oxopropanoate:NAD+ oxidoreductase (decarboxylating, (EC 1.2.1.18), no gene assigned.
- CoA + 2-Oxobutyrate -> Formate + Propionyl-CoA in the cytosol. Acetyl-CoA:formate C-acetyltransferase (EC 2.3.1.54), no gene assigned.
- Propionyl-CoA + Electron-transferring flavoprotein <-> Acrylyl-CoA + Reduced electron-transferring flavoprotein in the cytosol. Propanoyl-CoA:(acceptor) 2,3-oxidoreductase (EC 1.3.99.3), no gene assigned.